Lactobacillus rossiae DSM 15814 (Tjmoutinho/Lactobacillus): Glycerolipid metabolism
Organism: Furfurilactobacillus rossiae DSM 15814
4 reactions and 9 genes.
The model file names no subsystems; reactions are grouped by the subsystem or pathway that their identifiers have in BiGG, VMH, KEGG or MetaCyc, so a group may be only a fragment of its pathway.

1. glycerol:NAD+ 2-oxidoreductase (rxn00762_c), EC 1.1.1.6
   NAD + Glycerol <-> NADH + H+ + Glycerone  (cytosol)
   Genes: 1114972_._6_._peg_._2570 or 1114972_._6_._peg_._2570

2. ATP:glycerol 3-phosphotransferase (rxn00615_c), EC 2.7.1.30
   ATP + Glycerol <-> ADP + H+ + Glycerol-3-phosphate  (cytosol)
   Genes: 1114972_._6_._peg_._2772 or 1114972_._6_._peg_._297

3. Glycerol:NAD+ oxidoreductase (rxn00763_c), EC 1.1.1.-, 1.1.1.1, 1.1.1.21
   NAD + Glycerol <-> NADH + H+ + D-Glyceraldehyde  (cytosol)
   Genes: 1114972_._6_._peg_._1061 or 1114972_._6_._peg_._2473 or 1114972_._6_._peg_._2762 or 1114972_._6_._peg_._846 or 1114972_._6_._peg_._862

4. propane-1,3-diol:NAD+ 1-oxidoreductase (rxn02235_c), EC 1.1.1.202
   NAD + 1,3-Propanediol <-> NADH + H+ + 3-Hydroxypropanal  (cytosol)
   Genes: 1114972_._6_._peg_._2421 or 1114972_._6_._peg_._2421

Genes: 1114972_._6_._peg_._2570, 1114972_._6_._peg_._2772, 1114972_._6_._peg_._297, 1114972_._6_._peg_._1061, 1114972_._6_._peg_._2473, 1114972_._6_._peg_._2762, 1114972_._6_._peg_._846, 1114972_._6_._peg_._862, 1114972_._6_._peg_._2421